Butanoate metabolism in Chlamydia psittaci M56
Subsystem of Path2Models BMID000000142469, a genome-scale metabolic model of Chlamydia psittaci M56. It holds 3 reactions and 7 genes.
The model assigns no subsystems; reactions are grouped by the KEGG pathway of their KEGG reaction, so a group may be only a fragment of its pathway. Arrows are two-way because the pipeline did not curate directions.

1. Succinate:ubiquinone oxidoreductase (MNXR35686_i), EC 1.3.5.1
   succinate(2-) + Ubiquinone <-> Ubiquinol + fumarate(2-)  (intracellular)
   Genes: B602_1041 or B602_1042 or B602_1043

2. Acetyl-CoA:formate C-acetyltransferase (MNXR4175_i), EC 1.97.1.4, 2.3.1.54
   CoA + pyruvate <-> acetyl-CoA(4-) + formate  (intracellular)
   Genes: B602_0519 or B602_0520 or B602_0521 or B602_1004

3. pyruvate:ferredoxin 2-oxidoreductase (CoA-acetylating) (MNXR56605_i), EC 1.2.7.-, 1.2.7.1
   H(+) + CO(2) + reduced ferredoxin + acetyl-CoA(4-) <-> CoA + oxidized ferredoxin + pyruvate  (intracellular)
   Genes: B602_0519 or B602_0520 or B602_0521 or B602_1004